Path2Models BMID000000140390: Xylene degradation
Organism: Lactobacillus kefiranofaciens (strain ZW3)
5 reactions and 5 genes.
The model assigns no subsystems; reactions are grouped by the KEGG pathway of their KEGG reaction, so a group may be only a fragment of its pathway. Arrows are two-way because the pipeline did not curate directions.

reaction | equation | compartment | EC | gene rule | PMID
MNXR353_i: acetaldehyde:NAD+ oxidoreductase (CoA-acetylating) | H(+) + NADH(2-) + acetyl-CoA(4-) ⇌ CoA + acetaldehyde + NAD(+) | intracellular | 1.2.1.10 | WANG_1197 or MetaCyc_GHZJ_1239_MONOMER | -
MNXR242_i: 4-Methylbenzyl alcohol:NAD+ oxidoreductase | H(+) + NADH(2-) + p-tolualdehyde ⇌ 4-methylbenzyl alcohol + NAD(+) | intracellular | 1.1.1.90 | WANG_0781 or MetaCyc_GHZJ_815_MONOMER | -
MNXR169_i: R05347 | H(+) + NADH(2-) + m-tolualdehyde ⇌ 3-methylbenzyl alcohol + NAD(+) | intracellular | 1.1.1.90 | WANG_0781 or MetaCyc_GHZJ_815_MONOMER | -
MNXR16033_i: R05348 | H(+) + NADH(2-) + o-tolualdehyde ⇌ 2-Methylbenzyl alcohol + NAD(+) | intracellular | 1.1.1.90 | WANG_0781 | -
MNXR30526_i: 2-Hydroxy-5-methyl-cis,cis-muconate 2-Oxo-5-methyl-cis-muconate isomerase | 2-Hydroxy-5-methyl-cis,cis-muconate ⇌ 5-methyl-2-oxo-3-hexene-1,6-dioate | intracellular | 5.3.2.- | WANG_0371 | -

Genes: WANG_1197, MetaCyc_GHZJ_1239_MONOMER, WANG_0781, MetaCyc_GHZJ_815_MONOMER, WANG_0371